A KEGG organism pathway
Organism: Xanthomonas citri pv. fuscans (Prokaryotes > Bacteria > other Gammaproteobacteria > Xanthomonas)
Projected from a reference pathway through KEGG orthologs, so not all of it need apply to this organism.

Reactions
- 3-Dehydrosphinganine => Sphinganine. Sphinganine + NADP+ <=> 3-Dehydrosphinganine + NADPH + H+ (R02978, EC 1.1.1.102). Catalysed by 3-dehydrosphinganine reductase: XFF4834R_chr04320, XFF4834R_chr24850, XFF4834R_chr41810.
- N-Acylsphingosine => Glucosylceramide. UDP-glucose + N-Acylsphingosine <=> UDP + Glucosylceramide (R01497, EC 2.4.1.80). Catalysed by ceramide glucosyltransferase: XFF4834R_chr26050.
- Glucosylceramide => N-Acylsphingosine. Glucosylceramide + H2O <=> D-Glucose + N-Acylsphingosine (R01498, EC 3.2.1.45). Catalysed by glucosylceramidase: XFF4834R_chr33670.
- Lactosylceramide => Glucosylceramide. Lactosylceramide + H2O <=> Glucosylceramide + D-Galactose (R03355, EC 3.2.1.23). Catalysed by beta-galactosidase: lacZ2 (XFF4834R_chr07170), XFF4834R_chr31980, lacZ1 (XFF4834R_chr41230).
- Gangliotriaosylceramide-II3 sulfate => Lactosylceramide sulfate. Gangliotriaosylceramide-II3 sulfate + H2O <=> Lactosylceramide sulfate + N-Acetyl-D-galactosamine (R12963, EC 3.2.1.52). Catalysed by hexosaminidase: XFF4834R_chr15590.
- Globoside => alpha-D-Galactosyl-(1->4)-beta-D-galactosyl-(1->4)-beta-D-glucosyl-(1<->1)-ceramide. alpha-D-Galactosyl-(1->4)-beta-D-galactosyl-(1->4)-beta-D-glucosyl-(1<->1)-ceramide + N-Acetyl-D-galactosamine <=> Globoside + H2O (R04184, EC 3.2.1.52). Catalysed by hexosaminidase: XFF4834R_chr15590.
- N-Acetyl-D-galactosaminyl-(N-acetylneuraminyl)-D-galactosyl-D-glucosylceramide => GM3. N-Acetyl-D-galactosaminyl-(N-acetylneuraminyl)-D-galactosyl-D-glucosylceramide + H2O <=> GM3 + N-Acetyl-D-galactosamine (R04586, EC 3.2.1.52). Catalysed by hexosaminidase: XFF4834R_chr15590.
- GA2 => Lactosylceramide. GA2 + H2O <=> Lactosylceramide + N-Acetyl-D-galactosamine (R03492, EC 3.2.1.52). Catalysed by hexosaminidase: XFF4834R_chr15590.
- D-Glucosylsphingosine => Sphingosine. D-Glucosylsphingosine + H2O <=> D-Glucose + Sphingosine (R13178, EC 3.2.1.45). Catalysed by glucosylceramidase: XFF4834R_chr33670.

The pathway described above: Sphingolipid metabolism - Xanthomonas citri pv. fuscans
KEGG pathway xfu00600
Class: Metabolism > Lipid metabolism
